One subsystem of Path2Models BMID000000140766, a genome-scale metabolic model of Desulfovibrio desulfuricans (strain G20): 13 reactions and 18 genes.
The model assigns no subsystems; reactions are grouped by the KEGG pathway of their KEGG reaction, so a group may be only a fragment of its pathway. Arrows are two-way because the pipeline did not curate directions.

1. L-Isoleucine:oxygen oxidoreductase (deaminating), EC 1.4.3.2
   H2O + L-isoleucine zwitterion + dioxygen <=> NH4(+) + hydrogen peroxide + (S)-3-methyl-2-oxovalerate  (intracellular)
   Genes: Dde_0065 or Dde_0255
   KEGG R02197

2. L-Isoleucine:2-oxoglutarate aminotransferase, EC 2.6.1.42, 2.6.1.67
   2-oxoglutarate + L-isoleucine zwitterion <=> (S)-3-methyl-2-oxovalerate + L-glutamate  (intracellular)
   Genes: Dde_0065 or Dde_0255 or MetaCyc_GH1L_48_MONOMER
   KEGG R02199

3. R07603, EC 1.2.4.4
   2 H(+) + (S)-3-methyl-2-oxovalerate + Thiamine diphosphate <=> CO(2) + 2-Methyl-1-hydroxybutyl-TPP  (intracellular)
   Genes: Dde_1690
   KEGG R07603

4. R07604, EC 1.2.4.4
   H(+) + [Dihydrolipoyllysine-residue (2-methylpropanoyl)transferase] S-(2-methylbutanoyl)dihydrolipoyllysine + Thiamine diphosphate <=> 2-Methyl-1-hydroxybutyl-TPP + Enzyme N6-(lipoyl)lysine  (intracellular)
   Genes: Dde_1690
   KEGG R07604

5. enzyme N6-(dihydrolipoyl)lysine:NAD+ oxidoreductase, EC 1.8.1.4
   H(+) + NADH(2-) + Enzyme N6-(lipoyl)lysine <=> dihydrolipoylprotein + NAD(+)  (intracellular)
   Genes: Dde_1690 or Dde_0043 or Dde_0044 or Dde_0045 or Dde_0046 or Dde_1637 or Dde_1638 or Dde_1639 or Dde_1792 or Dde_1793 or Dde_4026
   KEGG R07618

6. (S)-2-methylbutanoyl-CoA:enzyme N6-(dihydrolipoyl)lysine S-(2-methylbutanoyl)transferase, EC 2.3.1.168
   dihydrolipoylprotein + 2-methylbutanoyl-CoA <=> CoA + [Dihydrolipoyllysine-residue (2-methylpropanoyl)transferase] S-(2-methylbutanoyl)dihydrolipoyllysine  (intracellular)
   Genes: Dde_1690
   KEGG R03174

7. (S)-Methylmalonate semialdehyde:NAD+ oxidoreductase, EC 1.2.1.3
   H2O + NAD(+) + (S)-methylmalonate semialdehyde <=> 2 H(+) + NADH(2-) + methylmalonate(2-)  (intracellular)
   Genes: Dde_3121
   KEGG R03869

8. L-leucine:NAD+ oxidoreductase (deaminating), EC 1.4.1.9
   H(+) + NADH(2-) + NH4(+) + 4-methyl-2-oxopentanoate <=> L-leucine zwitterion + H2O + NAD(+)  (intracellular)
   Genes: Dde_0065 or Dde_0255
   KEGG R01088

9. L-Leucine:2-oxoglutarate aminotransferase, EC 2.6.1.42, 2.6.1.6, 2.6.1.67
   4-methyl-2-oxopentanoate + L-glutamate <=> L-leucine zwitterion + 2-oxoglutarate  (intracellular)
   Genes: Dde_0065 or Dde_0255 or MetaCyc_GH1L_48_MONOMER
   KEGG R01090

10. L-Valine:2-oxoglutarate aminotransferase, EC 2.6.1.42, 2.6.1.6
   3-methyl-2-oxobutanoate + L-glutamate <=> L-valine zwitterion + 2-oxoglutarate  (intracellular)
   Genes: Dde_0065 or Dde_0255 or MetaCyc_GH1L_48_MONOMER
   KEGG R01214

11. L-3-amino-isobutanoate:2-oxoglutarate aminotransferase, EC 2.6.1.22
   2-oxoglutarate + (S)-3-aminoisobutyric acid zwitterion <=> L-glutamate + (S)-methylmalonate semialdehyde  (intracellular)
   Genes: Dde_0417
   KEGG R04188

12. L-Valine:NAD+ oxidoreductase(deaminating), EC 1.4.1.23, 1.4.1.9
   H(+) + NADH(2-) + NH4(+) + 3-methyl-2-oxobutanoate <=> L-valine zwitterion + H2O + NAD(+)  (intracellular)
   Genes: Dde_0065 or Dde_0255
   KEGG R01434

13. 3-methyl-2-oxobutanoate:ferredoxin oxidoreductase (decarboxylating;CoA-2-methylpropanoylating), EC 1.2.7.7
   H(+) + CO(2) + reduced ferredoxin + isobutyryl-CoA <=> CoA + oxidized ferredoxin + 3-methyl-2-oxobutanoate  (intracellular)
   Genes: MetaCyc_GH1L_34_MONOMER or MetaCyc_GH1L_32_MONOMER
   KEGG R07160

Genes: Dde_1690, Dde_0043, Dde_0044, Dde_0045, Dde_0046, Dde_1637, Dde_1638, Dde_1639, Dde_1792, Dde_1793, Dde_4026, Dde_0065, Dde_0255, MetaCyc_GH1L_48_MONOMER, Dde_3121, Dde_0417, MetaCyc_GH1L_34_MONOMER, MetaCyc_GH1L_32_MONOMER

Subsystem: Valine, leucine and isoleucine degradation